One subsystem of Path2Models BMID000000141777, a genome-scale metabolic model of Rhizobium sp. (strain NGR234): 4 reactions and 4 genes.
The model assigns no subsystems; reactions are grouped by the KEGG pathway of their KEGG reaction, so a group may be only a fragment of its pathway. Arrows are two-way because the pipeline did not curate directions.

- 2 Geranylgeranyl diphosphate ⇌ diphosphate(3-) + (1R,2R,3R)-prephytoene diphosphate in the intracellular. Geranylgeranyl-diphosphate:geranylgeranyl-diphosphate geranylgeranyltransferase (EC 2.5.1.32, 2.5.1.99), encoded by NGR_a00440 or NGR_c13830.
- diphosphate(3-) + 15-cis-phytoene ⇌ (1R,2R,3R)-prephytoene diphosphate in the intracellular. prephytoene diphosphate:geranylgeranyl-diphosphate geranylgeranyltransferase (EC 2.5.1.32), encoded by NGR_a00440 or NGR_c13830 or MetaCyc_GBYN_6094_MONOMER.
- diphosphate(3-) + all-trans-phytoene ⇌ (1R,2R,3R)-prephytoene diphosphate in the intracellular. prephytoene diphosphate:geranylgeranyl-diphosphate geranylgeranyltransferase (EC 2.5.1.32, 2.5.1.99), encoded by NGR_a00440 or NGR_c13830 or MetaCyc_GBYN_6094_MONOMER.
- 2 Farnesyl diphosphate ⇌ diphosphate(3-) + presqualene diphosphate in the intracellular. farnesyl-diphosphate:farnesyl-diphosphate farnesyltransferase (EC 2.5.1.-, 2.5.1.103, 2.5.1.21, 2.5.1.96), encoded by MetaCyc_GBYN_6095_MONOMER.

Subsystem: Carotenoid biosynthesis